Methionine Biosynthesis in Shewanella sp.
Subsystem of Shewanella_sp._MR-4_SEED_model (yw595/SEED), a genome-scale metabolic model of Shewanella sp.. It holds 20 reactions and 15 genes.

reaction | equation | compartment | EC | gene rule | PMID
O-Acetyl-L-homoserine acetate-lyase (adding methanethiol) | H2S2O3 + O-Acetyl-L-homoserine + trdrd <=> Acetate + Sulfite + Homocysteine + trdox | cytosol | 2.5.1.49 | peg.877 | -
O-Acetyl-L-homoserine succinate-lyase (adding cysteine) | L-Cysteine + O-Acetyl-L-homoserine <=> Acetate + Cystathionine | cytosol | 2.5.1.49 | peg.3257 | -
cysteine synthase (Thiosulfate) | H2S2O3 + O-Acetyl-L-serine + trdrd <=> Acetate + Sulfite + L-Cysteine + trdox | cytosol | 4.2.99.8 | peg.1432 | -
O-Succinyl-L-homoserine succinate-lyase (adding cysteine) | Succinate + Cystathionine <=> L-Cysteine + O-Succinyl-L-homoserine | cytosol | 4.2.99.9 | peg.3257 | -
O-Succinyl-L-homoserine succinate-lyase (adding cysteine) | H2O + O-Succinyl-L-homoserine => NH3 + Succinate + H+ + 2-Oxobutyrate | cytosol | 2.5.1.48 | peg.3257 | -
O-Succinyl-L-homoserine succinate-lyase (adding cysteine) | H2S + O-Succinyl-L-homoserine <=> Succinate + H+ + Homocysteine | cytosol | 2.5.1.48 | peg.877 | -
5-Methyltetrahydropteroyltri-L-glutamate:L-homocysteine | Homocysteine + 5-Methyltetrahydropteroyltri-L-glutamate <=> L-Methionine + Tetrahydropteroyltri-L-glutamate | cytosol | 2.1.1.14 | peg.3124 | -
ATP:L-methione S-adenosyltransferase | H2O + ATP + L-Methionine => Phosphate + PPi + S-Adenosyl-L-methionine | cytosol | 2.5.1.6 | peg.736 | -
5-Methyltetrahydrofolate:L-homocysteine S-methyltransferase | Homocysteine + 5-Methyltetrahydrofolate <=> L-Methionine + Tetrahydrofolate | cytosol | 2.1.1.14 | peg.797 | -
S-(5-deoxy-D-ribos-5-yl)-L-homocysteine homocysteine-lyase | S-Ribosylhomocysteine <=> Homocysteine + 4-5-dihydroxy-2-3-pentanedione | cytosol | 4.4.1.21 | peg.884 | -
Cystathionine L-homocysteine-lyase (deaminating) | H2O + Cystathionine => NH3 + Pyruvate + Homocysteine | cytosol | 4.4.1.8 | peg.2097 | -
5-methyltetrahydrofolate:NAD+ oxidoreductase | NAD + 5-Methyltetrahydrofolate <=> NADH + H+ + 5-10-Methylenetetrahydrofolate | cytosol | 1.5.1.20 | peg.3255 | -
5-methyltetrahydrofolate:NADP+ oxidoreductase | NADP + 5-Methyltetrahydrofolate <=> NADPH + H+ + 5-10-Methylenetetrahydrofolate | cytosol | 1.5.1.20 | peg.3255 | -
L-Homoserine:NADP+ oxidoreductase | NADP + L-Homoserine <=> NADPH + H+ + L-Aspartate4-semialdehyde | cytosol | 1.1.1.3 | (peg.1085) or (peg.3256) | -
O-Acetyl-L-homoserine acetate-lyase (adding methanethiol) | H2S + O-Acetyl-L-homoserine => Acetate + H+ + Homocysteine | cytosol | 2.5.1.49 | peg.877 | -
serine O-acetyltransferase | Acetyl-CoA + L-Serine => CoA + O-Acetyl-L-serine | cytosol | 2.3.1.30 | peg.1651 | -
O3-Acetyl-L-serine acetate-lyase (adding hydrogen sulfide) | H2S + O-Acetyl-L-serine => Acetate + H+ + L-Cysteine | cytosol | 2.5.1.65 | peg.1432 | -
ATP:L-homoserine O-phosphotransferase | ATP + L-Homoserine <=> ADP + O-Phospho-L-homoserine | cytosol | 2.7.1.39 | peg.1086 | -
S-Adenosyl-L-homocysteine homocysteinylribohydrolase | H2O + S-Adenosyl-homocysteine <=> Adenine + S-Ribosylhomocysteine | cytosol | 3.2.2.9 | peg.2727 | -
Succinyl-CoA:L-homoserine O-succinyltransferase | Succinyl-CoA + L-Homoserine => CoA + O-Succinyl-L-homoserine | cytosol | 2.3.1.46 | peg.2466 | -